SGB_006 (petemeng/metagenomics-best-practices): L-lysine biosynthesis V
Organism: an organism or community that the file does not name
7 reactions and 2 genes.

1. Isocitrate:NAD+ oxidoreductase (decarboxylating), EC 1.1.1.87, 1.1.1.286
   NAD + Isocitrate -> CO2 + NADH + 2-Oxoglutarate  (cytosol)
   Genes: SGB_006__k141_14919_2

2. LysW-gamma-L-lysine:2-oxoglutarate 6-aminotransferase, EC 2.6.1.118
   L-Glutamate + C-terminal-L-glutamyl-gamma-L-alpha-aminoadipate semialdehyde(2-) <-> 2-Oxoglutarate + C-terminal-gamma-L-glutamyl-L-lysine group  (cytosol)
   Genes: SGB_006__k141_51295_2

3. (1R,2S)-1-hydroxybutane-1,2,4-tricarboxylate:NAD+ oxidoreductase (decarboxylating), EC 1.1.1.87, 1.1.1.286
   NAD + Homoisocitrate -> CO2 + NADH + 2-Oxoadipate  (cytosol)
   Genes: SGB_006__k141_14919_2

4. (1R,2S)-1-hydroxybutane-1,2,4-tricarboxylate:NAD+ oxidoreductase (decarboxylating), EC 1.1.1.87, 1.1.1.286
   NAD + Homoisocitrate <-> H+ + NADH + Oxaloglutarate  (cytosol)
   Genes: SGB_006__k141_14919_2

5. (1R,2S)-1-hydroxybutane-1,2,4-tricarboxylate:NAD+ oxidoreductase (decarboxylating), EC 1.1.1.87, 1.1.1.286
   H+ + Oxaloglutarate -> CO2 + 2-Oxoadipate  (cytosol)
   Genes: SGB_006__k141_14919_2

6. Isocitrate:NAD+ oxidoreductase (decarboxylating), EC 1.1.1.87, 1.1.1.286
   NAD + D-threo-Isocitric acid -> CO2 + NADH + 2-Oxoglutarate  (cytosol)
   Genes: SGB_006__k141_14919_2

7. Isocitrate:NAD+ oxidoreductase (decarboxylating), EC 1.1.1.87, 1.1.1.286
   NAD + D-erythro-Isocitric acid -> CO2 + NADH + 2-Oxoglutarate  (cytosol)
   Genes: SGB_006__k141_14919_2

Genes: SGB_006__k141_14919_2, SGB_006__k141_51295_2